A KEGG organism pathway
Organism: Helicobacter pylori G27 (Prokaryotes > Bacteria > Campylobacterota > Helicobacter)
Projected from a reference pathway through KEGG orthologs, so not all of it need apply to this organism.

## Reactions
UDP-N-acetyl-alpha-D-glucosamine => UDP-2-acetamido-2,6-dideoxy-beta-L-arabino-hexos-4-ulose. UDP-N-acetyl-alpha-D-glucosamine <=> UDP-2-acetamido-2,6-dideoxy-beta-L-arabino-hexos-4-ulose + H2O (R09697, EC 4.2.1.115). Catalysed by UDP-N-acetylglucosamine 4,6-dehydratase: HPG27_798.
UDP-2-acetamido-2,6-dideoxy-beta-L-arabino-hexos-4-ulose => UDP-4-amino-4,6-dideoxy-N-acetyl-beta-L-altrosamine. UDP-4-amino-4,6-dideoxy-N-acetyl-beta-L-altrosamine + 2-Oxoglutarate <=> UDP-2-acetamido-2,6-dideoxy-beta-L-arabino-hexos-4-ulose + L-Glutamate (R09825, EC 2.6.1.92). Catalysed by UDP-4-amino-4,6-dideoxy-L-N-acetyl-beta-L-altrosamine transaminase: HPG27_1031.
UDP-N-acetyl-2-amino-2-deoxy-D-glucuronate => UDP-2-acetamido-2-deoxy-alpha-D-ribo-hex-3-uluronate. UDP-N-acetyl-2-amino-2-deoxy-D-glucuronate + NAD+ <=> UDP-2-acetamido-2-deoxy-alpha-D-ribo-hex-3-uluronate + NADH + H+ (R10140, EC 1.1.1.335). Catalysed by UDP-N-acetyl-2-amino-2-deoxyglucuronate dehydrogenase: HPG27_637.
N-Acetyl-alpha-D-glucosamine 1-phosphate => UDP-N-acetyl-alpha-D-glucosamine. UTP + N-Acetyl-alpha-D-glucosamine 1-phosphate <=> Diphosphate + UDP-N-acetyl-alpha-D-glucosamine (R00416, EC 2.7.7.23). Catalysed by bifunctional UDP-N-acetylglucosamine pyrophosphorylase / glucosamine-1-phosphate N-acetyltransferase: glmU (HPG27_641).

This pathway is O-Antigen nucleotide sugar biosynthesis - Helicobacter pylori G27.
KEGG pathway hpg00541
Class: Metabolism > Glycan biosynthesis and metabolism

## Modules complete in this genome
CMP-KDO biosynthesis, ribulose-5P => CMP-KDO (M00063)
ADP-LDmanHep biosynthesis, sedoheptulose-7P => ADP-LDmanHep (M00064)
GDP-L-Fuc biosynthesis, GDP-Man => GDP-L-Fuc (M01016)
CMP-Pse5Ac7Ac biosynthesis, UDP-GlcNAc => CMP-Pse5Ac7Ac (M01007)
